sitosterol degradation to androstenedione in an organism or community that the file does not name
Subsystem of GCA_023347275.1 (dienerlab/2026_strain_course), a genome-scale metabolic model of an organism or community that the file does not name. It holds 22 reactions and 1 gene.

reaction | equation | compartment | EC | gene rule | PMID
Succinyl-CoA:acetyl-CoA C-acyltransferase | CoA + 3-Oxoadipyl-CoA => Acetyl-CoA + Succinyl-CoA | cytosol | 2.3.1.16, 2.3.1.9 | CP094468_1_797 | -
acetyl-CoA:propanoyl-CoA 2-C-acetyltransferase | Acetyl-CoA + Propionyl-CoA <=> CoA + 2-Methylacetoacetyl-CoA | cytosol | 2.3.1.16, 2.3.1.9 | CP094468_1_797 | -
butanoyl-CoA:acetyl-CoA C-butanoyltransferase | Acetyl-CoA + Butyryl-CoA <=> CoA + 3-Oxohexanoyl-CoA | cytosol | 2.3.1.16, 2.3.1.9 | CP094468_1_797 | -
Octanoyl-CoA:acetyl-CoA C-acyltransferase | Acetyl-CoA + Octanoyl-CoA <=> CoA + 3-Oxodecanoyl-CoA | cytosol | 2.3.1.16, 2.3.1.9 | CP094468_1_797 | -
myristoyl-CoA:acetylCoA C-myristoyltransferase | Acetyl-CoA + Myristoyl-CoA <=> CoA + 3-Oxopalmitoyl-CoA | cytosol | 2.3.1.16, 2.3.1.9 | CP094468_1_797 | -
Decanoyl-CoA:acetyl-CoA C-acyltransferase | Acetyl-CoA + Decanoyl-CoA <=> CoA + 3-Oxododecanoyl-CoA | cytosol | 2.3.1.16, 2.3.1.9 | CP094468_1_797 | -
Hexanoyl-CoA:acetyl-CoA C-acyltransferase | Acetyl-CoA + Hexanoyl-CoA <=> CoA + 3-Oxooctanoyl-CoA | cytosol | 2.3.1.16, 2.3.1.9 | CP094468_1_797 | -
rxn03796 | CoA + Benzoyl acetyl-CoA <=> H+ + Acetyl-CoA + Benzoyl-CoA | cytosol | 2.3.1.16, 2.3.1.9 | CP094468_1_797 | -
Acyl-CoA:acetyl-CoA C-acyltransferase | Acetyl-CoA + Acyl-CoA <=> CoA + 3-Oxoacyl-CoA | cytosol | 2.3.1.16, 2.3.1.9 | CP094468_1_797 | -
Lauroyl-CoA:acetyl-CoA C-acyltransferase | Acetyl-CoA + Lauroyl-CoA <=> CoA + 3-Oxotetradecanoyl-CoA | cytosol | 2.3.1.16, 2.3.1.9 | CP094468_1_797 | -
rxn07681 | Acetyl-CoA + OPC6-CoA <=> CoA + 3-Oxo-OPC8-CoA | cytosol | 2.3.1.16, 2.3.1.9 | CP094468_1_797 | -
rxn07685 | Acetyl-CoA + OPC4-CoA <=> CoA + 3-Oxo-OPC6-CoA | cytosol | 2.3.1.16, 2.3.1.9 | CP094468_1_797 | -
rxn07689 | Acetyl-CoA + (+)-7-Isojasmonic acid CoA <=> CoA + 3-Oxo-OPC4-CoA | cytosol | 2.3.1.16, 2.3.1.9 | CP094468_1_797 | -
rxn07727 | Acetyl-CoA + (4Z,7Z,10Z,13Z,16Z,19Z)-Docosahexaenoyl-CoA <=> CoA + (6Z,9Z,12Z,15Z,18Z,21Z)-3-Oxotetracosahexa-6,9,12,15,18,21-enoyl-CoA | cytosol | 2.3.1.16, 2.3.1.9 | CP094468_1_797 | -
rxn07743 | Acetyl-CoA + (4Z,7Z,10Z,13Z,16Z)-Docosapentaenoyl-CoA <=> CoA + (6Z,9Z,12Z,15Z,18Z)-3-Oxotetracosapenta-6,9,12,15,18-enoyl-CoA | cytosol | 2.3.1.16, 2.3.1.9 | CP094468_1_797 | -
7-methyl-3-oxo-6-octenoyl-CoA:acetyl-CoA C-acyltransferase | CoA + 7-Methyl-3-oxo-6-octenoyl-CoA <=> Acetyl-CoA + 5-Methylhex-4-enoyl-CoA | cytosol | 2.3.1.16, 2.3.1.9 | CP094468_1_797 | -
3-methylcrotonyl-CoA:acetyl-CoA C-acyltransferase | CoA + 5-Methyl-3-oxo-4-hexenoyl-CoA <=> H+ + Acetyl-CoA + Dimethylacryloyl-CoA | cytosol | 2.3.1.16, 2.3.1.9 | CP094468_1_797 | -
3-ketoacyl-CoA thiolase | CoA + 3-Oxostearoyl-CoA => H+ + Acetyl-CoA + Palmitoyl-CoA | cytosol | 2.3.1.16, 2.3.1.9 | CP094468_1_797 | -
3alpha,7alpha,12alpha-trihydroxy-5beta-cholanoyl-CoA:propanoyl-CoA C-acyltransferase | Propionyl-CoA + Choloyl-CoA <=> CoA + 3alpha,7alpha,12alpha-Trihydroxy-5beta-24-oxocholestanoyl-CoA | cytosol | 2.3.1.176 | CP094468_1_797 | -
acetyl-CoA C-acyltransferase, putative / 3-ketoacyl-CoA thiolase, putative | CoA + 3alpha,7alpha-Dihydroxy-5beta-24-oxocholestanoyl-CoA => Propionyl-CoA + Chenodeoxyglycocholoyl-CoA | cytosol | 2.3.1.16, 2.3.1.9 | CP094468_1_797 | -
4,8,12-Trimethyltridecanoyl-CoA:propanoyl-CoA C2-4,8,12-trimethyltridecanoyltransferase | Propionyl-CoA + 4,8,12-Trimethyltridecanoyl-CoA <=> CoA + 3-Oxopristanoyl-CoA | cytosol | 2.3.1.176 | CP094468_1_797 | -
Propanoyl-CoA:acetyl-CoA C-acyltransferase | Propionyl-CoA + Chenodeoxycholoyl-CoA <=> CoA + 3alpha,7alpha-Dihydroxy-5beta-24-oxocholestanoyl-CoA | cytosol | 2.3.1.176 | CP094468_1_797 | -